Taurine and hypotaurine metabolism in Staphylococcus aureus subsp. aureus NCTC 8325
Subsystem of 93061.132 (emmamglass/PATHGENN), a genome-scale metabolic model of Staphylococcus aureus subsp. aureus NCTC 8325. It holds 3 reactions and 4 genes.
The model file names no subsystems; reactions are grouped by the subsystem or pathway that their identifiers have in BiGG, VMH, KEGG or MetaCyc, so a group may be only a fragment of its pathway.
Identifiers like sac:SACOL0188 are KEGG genes, often of other species, which seem to stand in for this genome's matching genes.

1. (5-L-Glutamyl)-Peptide:Taurine 5-Glutamyltransferase (rxn06025_c), EC 2.3.2.2
   Taurine + (5-L-Glutamyl)-peptide ⇌ 5-Glutamyl-taurine + Peptide  (cytosol)
   Genes: sac:SACOL0188

2. Acetyl-Coa:Phosphate Acetyltransferase (rxn34298_c), EC 2.3.1.8
   Phosphate + Acetyl-CoA ⇌ Acetylphosphate + CoA  (cytosol)
   Genes: sau:SA0545 or orh:Ornrh_2294

3. Acetate Kinase (Ec:2.7.2.1) (rxn34299_c), EC 2.7.2.15
   ATP + Acetate ⇌ ADP + Acetylphosphate  (cytosol)
   Genes: sam:MW1654